One subsystem of SRR9220433.asm1 (Gibbons-Lab/2021_microbiome_course_data), a genome-scale metabolic model of an organism or community that the file does not name: 8 reactions and 7 genes.
The model file names no subsystems; reactions are grouped by the subsystem or pathway that their identifiers have in BiGG, VMH, KEGG or MetaCyc, so a group may be only a fragment of its pathway.

reaction | equation | compartment | EC | gene rule | PMID
Alkaline phosphatase | Dihydroxyacetone phosphate + H2O → Dihydroxyacetone + Phosphate | cytosol | - | k141_123_113 | -
Glycerate kinase | ATP + (R)-Glycerate → 3-Phospho-D-glycerate + ADP + H+ | cytosol | - | k141_102_8 or k141_58_32 | -
Glycerophosphodiester phosphodiesterase (Glycerophosphocholine) | Sn-Glycero-3-phosphocholine + H2O → Choline + Glycerol 3-phosphate + H+ | extracellular space | - | k141_27_87 or k141_34_10 | -
Glycerophosphodiester phosphodiesterase (Glycerophosphoethanolamine) | Glycerophosphoglycerol + H2O → Glycerol 3-phosphate + Glycerol + H+ | extracellular space | - | k141_27_87 or k141_34_10 | -
Glycerophosphodiester phosphodiesterase (Glycerophosphoserine) | Glycerophosphoserine + H2O → Glycerol 3-phosphate + H+ + L-Serine | extracellular space | - | k141_27_87 or k141_34_10 | -
Glycerophosphodiester phosphodiesterase (Glycerophosphoglycerol) | Glycerophosphoglycerol [extracellular space] + H2O [cytosol] → Glycerol 3-phosphate [cytosol] + Glycerol [cytosol] + H+ [cytosol] | several | - | k141_27_87 or k141_34_10 | -
Glycerol kinase (reversible) | ATP + Glycerol → ADP + Glycerol 3-phosphate + H+ | cytosol | - | k141_92_57 | -
NAD diphosphatase, peroxisomal | H2O + NAD+ ⇌ AMP + NMN + 2 H+ | cytosol | - | k141_112_137 | -

Subsystem: Lipid Metabolism